One subsystem of Genome-scale metabolic model for hepatocytes, iHepatocytes2322 (RyanYip-Kat/scCompass), a genome-scale metabolic model of an organism or community that the file does not name: 102 reactions.

reaction | equation | compartment | EC | gene rule | PMID
HMR_3998 | ADP + H2O -> AMP + Pi | cytosol | 3.6.1.5, 3.6.1.6 | - | -
HMR_4000 | ATP -> cAMP + PPi | cytosol | 4.6.1.1, 4.6.1.2 | - | -
HMR_4014 | cAMP + H2O -> AMP | cytosol | 3.1.4.17 | - | -
HMR_4002 | 2 ADP <-> AMP + ATP | cytosol | 2.7.4.3 | - | -
HMR_4004 | 2 ADP <-> AMP + ATP | mitochondrion | 2.7.4.3 | - | -
HMR_4010 | AMP + H2O -> adenosine + Pi | cytosol | 3.1.3.5 | - | -
HMR_4012 | adenosine + ATP -> ADP + AMP | cytosol | 2.7.1.20, 2.7.1.74 | - | -
HMR_4481 | adenosine + H2O -> inosine + NH3 | cytosol | 3.5.4.4 | - | -
HMR_4574 | inosine + Pi <-> hypoxanthine + ribose-1-phosphate | cytosol | 2.4.2.1 | - | -
HMR_4418 | IMP + PPi <-> hypoxanthine + PRPP | cytosol | 2.4.2.8 | - | -
HMR_4519 | H2O + hypoxanthine + NAD+ -> H+ + NADH + xanthine | cytosol | 1.17.1.4 | - | -
HMR_4646 | H2O + NAD+ + xanthine -> H+ + NADH + urate | cytosol | 1.17.1.4 | - | -
HMR_6602 | H2O2 + urate <-> alloxan + urea | cytosol | 1.11.1.7 | - | -
HMR_6605 | H2O + urate radical <-> hydroxide + urate | cytosol | - | - | -
HMR_6606 | ascorbate + urate radical <-> monodehydroascorbate + urate | cytosol | - | - | -
HMR 6607 | H2O + urate radical <-> hydroxyl radical + urate | cytosol | - | - | -
Urate:Oxygen Oxidoreductase | H2O + O2 + urate <-> 5-hydroxyisourate + H2O2 | cytosol | 1.7.3.3 | - | -
HMR_6610 | 5-hydroxyisourate + H2O -> allantoin + CO2 | cytosol | - | - | -
HMR_6609 | allantoin + H2O <-> allantoate | cytosol | 3.5.2.5 | - | -
HMR_6601 | allantoate + H2O -> urea + ureidoglycolate | cytosol | 3.5.3.4 | - | -
HMR_4649 | H2O + O2 + xanthine -> H2O2 + urate | cytosol | 1.17.3.2 | - | -
HMR_4663 | Pi + xanthosine <-> ribose-1-phosphate + xanthine | cytosol | 2.4.2.1 | - | -
HMR_4651 | guanosine + Pi <-> guanine + ribose-1-phosphate | cytosol | 2.4.2.15, 2.4.2.1 | - | -
HMR_4452 | GMP + PPi <-> guanine + PRPP | cytosol | 2.4.2.8 | - | -
HMR_4518 | guanine + H2O -> NH3 + xanthine | cytosol | 3.5.4.3 | - | -
HMR_4664 | PRPP + xanthine -> PPi + xanthosine-5-phosphate | cytosol | 2.4.2.22 | - | -
HMR_4046 | ATP + glutamine + H2O + xanthosine-5-phosphate -> AMP + glutamate + GMP + PPi | cytosol | 6.3.5.2 | - | -
HMR_4020 | ADP + GDP <-> ATP + GMP | cytosol | 2.7.4.8 | - | -
HMR_4419 | GMP + H+ + NADPH -> IMP + NADP+ + NH3 | cytosol | 1.7.1.7 | - | -
HMR_4038 | FAICAR <-> H2O + IMP | cytosol | 3.5.4.10 | - | -
HMR_4040 | H2O + IMP + NAD+ -> H+ + NADH + xanthosine-5-phosphate | cytosol | 1.1.1.205 | - | -
HMR_4453 | ATP + NH3 + xanthosine-5-phosphate -> AMP + GMP + PPi | cytosol | 6.3.4.1 | - | -
HMR_4449 | GMP + H2O -> guanosine + Pi | cytosol | 3.1.3.5 | - | -
HMR_4705 | H2O + xanthosine-5-phosphate -> Pi + xanthosine | cytosol | 3.1.3.5 | - | -
HMR_4042 | aspartate + GTP + IMP -> adenylosuccinate + GDP + Pi | cytosol | 6.3.4.4 | - | -
HMR_4412 | AMP + fumarate <-> adenylosuccinate | cytosol | 4.3.2.2 | - | -
HMR_4417 | H2O + IMP -> inosine + Pi | cytosol | 3.1.3.5 | - | -
HMR_4603 | 2-deoxy-D-ribose-1-phosphate + guanine <-> deoxyguanosine + Pi | cytosol | 2.4.2.1, 2.4.2.4 | - | -
HMR_4600 | ATP + deoxyguanosine -> ADP + dGMP | cytosol | 2.7.1.113 | - | -
HMR_4602 | dGMP + H2O -> deoxyguanosine + Pi | cytosol | 3.1.3.5 | - | -
HMR_5353 | ADP + dGDP <-> ATP + dGMP | cytosol | 2.7.4.8 | - | -
HMR_4085 | AMP + PPi <-> adenine + PRPP | cytosol | 2.4.2.7 | - | -
HMR_4695 | 2-deoxy-D-ribose-1-phosphate + adenine <-> deoxyadenosine + Pi | cytosol | 2.4.2.1, 2.4.2.4 | - | -
HMR_4694 | deoxyadenosine + H2O -> deoxyinosine + NH3 | cytosol | 3.5.4.4 | - | -
HMR_4709 | 2-deoxy-D-ribose-1-phosphate + hypoxanthine <-> deoxyinosine + Pi | cytosol | 2.4.2.1, 2.4.2.4 | - | -
HMR_9797 | adenine + H2O -> hypoxanthine + NH3 | cytosol | - | - | -
HMR_4520 | H2O + hypoxanthine + O2 -> H2O2 + xanthine | cytosol | 1.17.3.2 | - | -
HMR_4406 | glutamine + H2O + PRPP -> 5-phosphoribosylamine + glutamate + PPi | cytosol | 2.4.2.14 | - | -
HMR_4799 | 5-phosphoribosylamine + ATP + glycine -> ADP + GAR + Pi | cytosol | 6.3.4.13 | - | -
HMR_4016 | ADP + GTP <-> ATP + GDP | cytosol | 2.7.4.6 | - | -
HMR_4018 | ADP + GTP <-> ATP + GDP | mitochondrion | 2.7.4.6 | - | -
HMR_4022 | GTP -> cGMP + PPi | cytosol | 4.6.1.1, 4.6.1.2 | - | -
HMR_4048 | cGMP + H2O -> GMP | cytosol | 3.1.4.17, 3.1.4.35 | - | -
HMR_4080 | AMP + H2O -> IMP + NH3 | cytosol | 3.5.4.17, 3.5.4.6 | - | -
HMR_4081 | AMP + H2O -> adenosine + Pi | compartment s | 3.1.3.5 | - | -
HMR_4482 | adenosine + H2O -> inosine + NH3 | compartment s | 3.5.4.4 | - | -
HMR_4082 | AMP + H2O -> adenosine + Pi | mitochondrion | 3.1.3.5 | - | -
HMR_4086 | AMP + PPi <-> adenine + PRPP | compartment s | 2.4.2.7 | - | -
HMR_4134 | GDP + H2O -> GMP + Pi | compartment s | 3.6.1.5, 3.6.1.6, 3.6.1.42 | - | -
HMR_4450 | GMP + H2O -> guanosine + Pi | compartment s | 3.1.3.5 | - | -
HMR_4135 | ADP + GDP <-> ATP + GMP | mitochondrion | 2.7.4.8 | - | -
HMR_4451 | ADP + GMP -> ATP + guanosine | mitochondrion | 2.7.1.73 | - | -
HMR_4168 | GTP + H2O -> GMP + PPi | cytosol | 3.6.1.19, 3.6.1.8 | - | -
HMR_4171 | GDP + PEP -> GTP + pyruvate | cytosol | 2.7.1.40 | - | -
HMR_4290 | H2O + ITP -> IDP + Pi | compartment s | 3.6.1.5 | - | -
HMR_4291 | ADP + ITP <-> ATP + IDP | cytosol | 2.7.4.6 | - | -
HMR_4420 | ADP + dATP -> ATP + dADP | mitochondrion | 2.7.4.6 | - | -
HMR_4486 | glucose + ITP -> glucose-6-phosphate + IDP | cytosol | 2.7.1.1 | - | -
HMR_4488 | fructose + ITP -> fructose-6-phosphate + IDP | cytosol | 2.7.1.1 | - | -
HMR_4492 | ITP + mannose -> IDP + mannose-6-phosphate | cytosol | 2.7.1.1 | - | -
HMR_4495 | glucosamine + ITP -> glucosamine-6-phosphate + IDP | cytosol | 2.7.1.1 | - | -
HMR_4572 | ADP + dGTP -> ATP + dGDP | mitochondrion | 2.7.4.6 | - | -
HMR_4611 | ATP + thioredoxin -> dATP + H2O + oxidized thioredoxin | cytosol | 1.17.4.1 | - | -
HMR_4044 | ADP + dATP <-> ATP + dADP | cytosol | 2.7.4.6 | - | -
HMR_4421 | dADP + PEP -> dATP + pyruvate | cytosol | 2.7.1.40 | - | -
HMR_4487 | dATP + glucose -> dADP + glucose-6-phosphate | cytosol | 2.7.1.1 | - | -
HMR_4480 | ADP + dADP <-> ATP + dAMP | cytosol | 2.7.4.11, 2.7.4.3 | - | -
HMR_4632 | dAMP + H2O -> deoxyadenosine + Pi | cytosol | 3.1.3.5 | - | -
HMR_4489 | dATP + fructose -> dADP + fructose-6-phosphate | cytosol | 2.7.1.1 | - | -
HMR_4493 | dATP + mannose -> dADP + mannose-6-phosphate | cytosol | 2.7.1.1 | - | -
HMR_4496 | dATP + glucosamine -> dADP + glucosamine-6-phosphate | cytosol | 2.7.1.1 | - | -
HMR_4612 | ADP + thioredoxin -> dADP + H2O + oxidized thioredoxin | cytosol | 1.17.4.1 | - | -
HMR_4614 | GTP + thioredoxin -> dGTP + H2O + oxidized thioredoxin | cytosol | 1.17.4.1 | - | -
HMR_4570 | ADP + dGTP <-> ATP + dGDP | cytosol | 2.7.4.6 | - | -
HMR_4573 | dGDP + PEP -> dGTP + pyruvate | cytosol | 2.7.1.40 | - | -
HMR_4615 | GDP + thioredoxin -> dGDP + H2O + oxidized thioredoxin | cytosol | 1.17.4.1 | - | -
HMR_4617 | CTP + thioredoxin -> dCTP + H2O + oxidized thioredoxin | cytosol | 1.17.4.1 | - | -
HMR_4618 | thioredoxin + UTP -> dUTP + H2O + oxidized thioredoxin | cytosol | 1.17.4.1 | - | -
HMR_4619 | CDP + thioredoxin -> dCDP + H2O + oxidized thioredoxin | cytosol | 1.17.4.1 | - | -
HMR_4621 | thioredoxin + UDP -> dUDP + H2O + oxidized thioredoxin | cytosol | 1.17.4.1 | - | -
HMR_4804 | 5-phosphoribosyl-4-carboxy-5-aminoimidazole <-> AIR + CO2 | cytosol | 4.1.1.21 | - | -
HMR_4808 | ATP + glutamine + H2O + N-formyl-GAR -> 5-phosphoribosylformylglycinamidine + ADP + glutamate + Pi | cytosol | 6.3.5.3 | - | -
HMR_4802 | 5-phosphoribosylformylglycinamidine + ATP -> ADP + AIR + Pi | cytosol | 6.3.3.1 | - | -
HMR_4810 | 5-phosphoribosyl-4-carboxy-5-aminoimidazole + aspartate + ATP -> ADP + Pi + SAICAR | cytosol | 6.3.2.6 | - | -
HMR_4812 | AICAR + fumarate <-> SAICAR | cytosol | 4.3.2.2 | - | -
HMR_4814 | 10-formyl-THF + AICAR <-> FAICAR + THF | cytosol | 2.1.2.3 | - | -
HMR_5301 | GTP + uridine -> GDP + UMP | cytosol | 2.7.1.48 | - | -
HMR_6603 | H2O2 + urate <-> alloxan + urea | compartment s | 1.11.1.7 | - | -
HMR_7144 | ADP-ribose + H2O -> AMP + ribose-5-phosphate | cytosol | 3.6.1.13, 3.6.1.53 | - | -
HMR_8755 | H2O + hypoxanthine + O2 -> H2O2 + xanthine | compartment p | 1.17.3.2 | - | -
HMR_4648 | H2O + NAD+ + xanthine -> H+ + NADH + urate | compartment p | 1.17.1.4 | - | -
HMR_4650 | H2O + O2 + xanthine -> H2O2 + urate | compartment p | 1.17.3.2 | - | -

Subsystem: Purine metabolism